glycolysis in Arabidopsis thaliana
Subsystem of Arnold2014_fum2_Cntl_Loopless (HAHerrmann/FluxSamplingCol0Fum2), a genome-scale metabolic model of Arabidopsis thaliana. It holds 8 reactions and 28 genes.

1. GAP dehydrogenase (GAPDH3_c), EC 1.2.1.9
   H2O, water + Nicotinamide adenine dinucleotide phosphate + Glyceraldehyde 3-phosphate => H+, proton + 3-Phosphoglycerate + Nicotinamide adenine dinucleotide phosphate - reduced  (cytosol)
   Genes: ALDH11A3 [AT2G24270] Closed in the default model.

2. Pyr kinase (PyrK_c), EC 2.7.1.40
   Phosphoenolpyruvate + H+, proton + Adenosine diphosphate => Pyruvate + Adenosine triphosphate  (cytosol)
   Genes: 4*(AT3G04050 or AT5G08570 or AT3G25960 or AT2G36580 or AT3G55650 or AT3G55810 or AT5G63680 or AT3G52990) Closed in the default model.

3. 6-Phosphofructokinase (F6PK1_c), EC 2.7.1.11
   Fructose 6-phosphate + Adenosine triphosphate => H+, proton + Fructose 1,6-bisphosphate + Adenosine diphosphate  (cytosol)
   Genes: PFK1 [AT4G29220] or PFK2 [AT5G47810] or PFK3 [AT4G26270] or PFK6 [AT4G32840] or PFK7 [AT5G56630] Closed in the default model.

4. 6-Phosphofructokinase (F6PK1_h), EC 2.7.1.11
   Fructose 6-phosphate + Adenosine triphosphate => H+, proton + Fructose 1,6-bisphosphate + Adenosine diphosphate  (chloroplast)
   Genes: PFK4 [AT5G61580] or PFK5 [AT2G22480] Closed in the default model.

5. Pyr kinase (PyrK_h), EC 2.7.1.40
   Phosphoenolpyruvate + Adenosine diphosphate + H+, proton => Pyruvate + Adenosine triphosphate  (chloroplast)
   Genes: 4*(PKP-ALPHA [AT3G22960]) and 4*(PKP-BETA1 [AT5G52920] or PKp3 [AT1G32440]) Closed in the default model.

6. GAP dehydrogenase (GAPDH2_h), EC 1.2.1.12
   Glyceraldehyde 3-phosphate + Nicotinamide adenine dinucleotide + Orthophosphate => Nicotinamide adenine dinucleotide - reduced + 3-Phospho-D-glyceroyl phosphate + H+, proton  (chloroplast)
   Genes: 4*(GAPCP-1 [AT1G79530] or GAPCP-2 [AT1G16300]) Closed in the default model.

7. PGA mutase (PGAM_h), EC 5.4.2.1
   3-Phosphoglycerate => 2-Phosphoglycerate  (chloroplast)
   Genes: AT1G22170 or PGM [AT1G78050] or iPGAM1 [AT1G09780] Closed in the default model.

8. Enolase (Enol_h), EC 4.2.1.11
   2-Phosphoglycerate => H2O, water + Phosphoenolpyruvate  (chloroplast)
   Genes: 2*(ENO1 [AT1G74030] or LOS2 [AT2G36530]) Closed in the default model.

Genes: ALDH11A3, PFK1, PFK2, PFK3, PFK6, PFK7, PFK4, PFK5, 4*, GAPCP-1, GAPCP-2, AT1G22170, PGM, iPGAM1, 2*, ENO1, LOS2, AT3G04050, AT5G08570, AT3G25960, AT2G36580, AT3G55650, AT3G55810, AT5G63680, AT3G52990, PKP-ALPHA, PKP-BETA1, PKp3